A KEGG organism pathway
Organism: Citrobacter farmeri (Prokaryotes > Bacteria > Enterobacteria > Citrobacter)
Derived from the reference map by orthology, which does not show that the pathway is active here.

[Reaction sequence 1]
1. Pyruvate => (S)-2-Acetolactate. (S)-2-Acetolactate + CO2 <=> 2 Pyruvate (R00226, EC 2.2.1.6). Catalysed by acetolactate synthase I/II/III large subunit: ilvB (CI104_00165), CI104_04840, CI104_25015; acetolactate synthase I/III small subunit: ilvN (CI104_00170), CI104_04845; acetolactate synthase II small subunit: CI104_25010.
2. (S)-2-Acetolactate <=> 3-Hydroxy-3-methyl-2-oxobutanoic acid (R05071, EC 1.1.1.86). Catalysed by ketol-acid reductoisomerase: CI104_24980.
3. 3-Hydroxy-3-methyl-2-oxobutanoic acid => (R)-2,3-Dihydroxy-3-methylbutanoate. (R)-2,3-Dihydroxy-3-methylbutanoate + NADP+ <=> 3-Hydroxy-3-methyl-2-oxobutanoic acid + NADPH + H+ (R04440, EC 1.1.1.86). Catalysed by ketol-acid reductoisomerase: CI104_24980.
Alternative to steps 2-3: (S)-2-Acetolactate => (R)-2,3-Dihydroxy-3-methylbutanoate. (R)-2,3-Dihydroxy-3-methylbutanoate + NADP+ <=> (S)-2-Acetolactate + NADPH + H+ (R04439, EC 1.1.1.86). Catalysed by ketol-acid reductoisomerase: CI104_24980.
4. (R)-2,3-Dihydroxy-3-methylbutanoate => 3-Methyl-2-oxobutanoic acid. (R)-2,3-Dihydroxy-3-methylbutanoate <=> 3-Methyl-2-oxobutanoic acid + H2O (R04441, EC 4.2.1.9). Catalysed by dihydroxy-acid dehydratase: CI104_01580, CI104_21490, CI104_25000.
5. 3-Methyl-2-oxobutanoic acid <=> L-Valine. L-Valine + 2-Oxoglutarate <=> 3-Methyl-2-oxobutanoic acid + L-Glutamate (R01214, EC 2.6.1.42). Catalysed by branched-chain amino acid aminotransferase: CI104_25005.
6. New starting compound: 2-Oxobutanoate => (S)-2-Aceto-2-hydroxybutanoate. Pyruvate + 2-Oxobutanoate <=> (S)-2-Aceto-2-hydroxybutanoate + CO2 (R08648, EC 2.2.1.6). Catalysed by acetolactate synthase I/II/III large subunit: ilvB, CI104_04840, CI104_25015; acetolactate synthase I/III small subunit: ilvN, CI104_04845; acetolactate synthase II small subunit: CI104_25010.
7. (S)-2-Aceto-2-hydroxybutanoate <=> (R)-3-Hydroxy-3-methyl-2-oxopentanoate (R05069, EC 1.1.1.86). Catalysed by ketol-acid reductoisomerase: CI104_24980.
8. (R)-3-Hydroxy-3-methyl-2-oxopentanoate => (R)-2,3-Dihydroxy-3-methylpentanoate. (R)-2,3-Dihydroxy-3-methylpentanoate + NADP+ <=> (R)-3-Hydroxy-3-methyl-2-oxopentanoate + NADPH + H+ (R05068, EC 1.1.1.86). Catalysed by ketol-acid reductoisomerase: CI104_24980.
9. (R)-2,3-Dihydroxy-3-methylpentanoate => (S)-3-Methyl-2-oxopentanoic acid. (R)-2,3-Dihydroxy-3-methylpentanoate <=> (S)-3-Methyl-2-oxopentanoic acid + H2O (R05070, EC 4.2.1.9). Catalysed by dihydroxy-acid dehydratase: CI104_01580, CI104_21490, CI104_25000.
10. (S)-3-Methyl-2-oxopentanoic acid <=> L-Isoleucine. L-Isoleucine + 2-Oxoglutarate <=> (S)-3-Methyl-2-oxopentanoic acid + L-Glutamate (R02199, EC 2.6.1.42). Catalysed by branched-chain amino acid aminotransferase: CI104_25005.

[Reaction sequence 2]
1. Oxaloacetate + Acetyl-CoA => Citrate. Citrate + CoA <=> Acetyl-CoA + H2O + Oxaloacetate (R00351, EC 2.3.3.1, 2.3.3.5). Catalysed by citrate synthase: CI104_07875; 2-methylcitrate synthase: CI104_05895.
2. Citrate => Isocitrate. Citrate <=> cis-Aconitate + H2O (R01325, EC 4.2.1.3). Catalysed by aconitate hydratase 2 / 2-methylisocitrate dehydratase: acnB (CI104_05035), acnB (CI104_19375); aconitate hydratase A / 2-methylisocitrate dehydratase: acnA (CI104_14090). Then: Isocitrate <=> cis-Aconitate + H2O (R01900, EC 4.2.1.3). Catalysed by aconitate hydratase 2 / 2-methylisocitrate dehydratase: acnB; aconitate hydratase A / 2-methylisocitrate dehydratase: acnA. Alternatively: Citrate <=> Isocitrate (R01324, EC 4.2.1.3). Catalysed by aconitate hydratase 2 / 2-methylisocitrate dehydratase: acnB; aconitate hydratase A / 2-methylisocitrate dehydratase: acnA.
3. Isocitrate => 2-Oxoglutarate. Isocitrate + NADP+ <=> Oxalosuccinate + NADPH + H+ (R01899, EC 1.1.1.42). Catalysed by isocitrate dehydrogenase: CI104_11010. Then: Oxalosuccinate <=> 2-Oxoglutarate + CO2 (R00268, EC 1.1.1.42). Catalysed by isocitrate dehydrogenase: CI104_11010. Alternatively: Isocitrate + NADP+ <=> 2-Oxoglutarate + CO2 + NADPH + H+ (R00267, EC 1.1.1.42). Catalysed by isocitrate dehydrogenase: CI104_11010.

[Reaction sequence 3]
1. L-Glutamate => N-Acetyl-L-glutamate. Acetyl-CoA + L-Glutamate <=> CoA + N-Acetyl-L-glutamate (R00259, EC 2.3.1.1). Catalysed by amino-acid N-acetyltransferase: CI104_20305.
2. N-Acetyl-L-glutamate => N-Acetyl-L-glutamate 5-phosphate. ATP + N-Acetyl-L-glutamate <=> ADP + N-Acetyl-L-glutamate 5-phosphate (R02649, EC 2.7.2.8). Catalysed by acetylglutamate kinase: argB (CI104_23960).
3. N-Acetyl-L-glutamate 5-phosphate => N-Acetyl-L-glutamate 5-semialdehyde. N-Acetyl-L-glutamate 5-semialdehyde + Orthophosphate + NADP+ <=> N-Acetyl-L-glutamate 5-phosphate + NADPH + H+ (R03443, EC 1.2.1.38). Catalysed by N-acetyl-gamma-glutamyl-phosphate reductase: CI104_23965.
4. N-Acetyl-L-glutamate 5-semialdehyde => N-Acetylornithine. N-Acetylornithine + 2-Oxoglutarate <=> N-Acetyl-L-glutamate 5-semialdehyde + L-Glutamate (R02283, EC 2.6.1.11). Catalysed by acetylornithine/N-succinyldiaminopimelate aminotransferase: CI104_01900.
5. N-Acetylornithine => L-Ornithine. N-Acetylornithine + H2O <=> Acetate + L-Ornithine (R00669, EC 3.5.1.16). Catalysed by acetylornithine deacetylase: CI104_23970.

[Reaction sequence 4]
1. 3-Methyl-2-oxobutanoic acid + Acetyl-CoA => alpha-Isopropylmalate. alpha-Isopropylmalate + CoA <=> Acetyl-CoA + 3-Methyl-2-oxobutanoic acid + H2O (R01213, EC 2.3.3.13). Catalysed by 2-isopropylmalate synthase: CI104_04830.
2. alpha-Isopropylmalate => (2R,3S)-3-Isopropylmalate. alpha-Isopropylmalate <=> 2-Isopropylmaleate + H2O (R03968, EC 4.2.1.33). Catalysed by 3-isopropylmalate/(R)-2-methylmalate dehydratase large subunit: leuC (CI104_04820); 3-isopropylmalate/(R)-2-methylmalate dehydratase small subunit: leuD (CI104_04815). Then: (2R,3S)-3-Isopropylmalate <=> 2-Isopropylmaleate + H2O (R04001, EC 4.2.1.33). Catalysed by 3-isopropylmalate/(R)-2-methylmalate dehydratase large subunit: leuC; 3-isopropylmalate/(R)-2-methylmalate dehydratase small subunit: leuD.
3. (2R,3S)-3-Isopropylmalate => 4-Methyl-2-oxopentanoate. (2R,3S)-3-Isopropylmalate + NAD+ <=> (2S)-2-Isopropyl-3-oxosuccinate + NADH + H+ (R04426, EC 1.1.1.85). Catalysed by 3-isopropylmalate dehydrogenase: leuB (CI104_04825). Then: 4-Methyl-2-oxopentanoate + CO2 <=> (2S)-2-Isopropyl-3-oxosuccinate (R01652). Non-enzymatic.

[Reaction sequence 5]
1. Pyruvate + Thiamin diphosphate => 2-(alpha-Hydroxyethyl)thiamine diphosphate. Pyruvate + Thiamin diphosphate <=> 2-(alpha-Hydroxyethyl)thiamine diphosphate + CO2 (R00014, EC 1.2.4.1, 2.2.1.6). Catalysed by pyruvate dehydrogenase E1 component: aceE (CI104_05010); acetolactate synthase I/II/III large subunit: ilvB, CI104_04840, CI104_25015; acetolactate synthase I/III small subunit: ilvN, CI104_04845; acetolactate synthase II small subunit: CI104_25010.
2. 2-(alpha-Hydroxyethyl)thiamine diphosphate + Enzyme N6-(lipoyl)lysine <=> [Dihydrolipoyllysine-residue acetyltransferase] S-acetyldihydrolipoyllysine + Thiamin diphosphate (R03270, EC 1.2.4.1). Catalysed by pyruvate dehydrogenase E1 component: aceE.
3. [Dihydrolipoyllysine-residue acetyltransferase] S-acetyldihydrolipoyllysine => Acetyl-CoA + Enzyme N6-(dihydrolipoyl)lysine. Acetyl-CoA + Enzyme N6-(dihydrolipoyl)lysine <=> CoA + [Dihydrolipoyllysine-residue acetyltransferase] S-acetyldihydrolipoyllysine (R02569, EC 2.3.1.12). Catalysed by pyruvate dehydrogenase E2 component (dihydrolipoyllysine-residue acetyltransferase): aceF (CI104_05015).
Alternative to steps 1-3: Pyruvate => Acetyl-CoA. Pyruvate + CoA + NAD+ <=> Acetyl-CoA + CO2 + NADH + H+ (R00209, EC 1.2.1.104). Catalysed by pyruvate dehydrogenase E1 component: aceE; dihydrolipoyl dehydrogenase: lpdA (CI104_05020); pyruvate dehydrogenase E2 component (dihydrolipoyllysine-residue acetyltransferase): aceF. Alternatively: 2 Reduced ferredoxin + Acetyl-CoA + CO2 + 2 H+ <=> 2 Oxidized ferredoxin + Pyruvate + CoA (R01196, EC 1.2.7.1). Catalysed by pyruvate-ferredoxin/flavodoxin oxidoreductase: nifJ (CI104_13725). Alternatively: Pyruvate + CoA + Oxidized flavodoxin <=> Acetyl-CoA + CO2 + Reduced flavodoxin (R10866, EC 1.2.8.1). Catalysed by pyruvate-ferredoxin/flavodoxin oxidoreductase: nifJ.
4. Enzyme N6-(dihydrolipoyl)lysine => Enzyme N6-(lipoyl)lysine. Enzyme N6-(dihydrolipoyl)lysine + NAD+ <=> Enzyme N6-(lipoyl)lysine + NADH + H+ (R07618, EC 1.8.1.4). Catalysed by dihydrolipoyl dehydrogenase: lpdA.

[Reaction sequence 6 (genes listed for only part of it)]
1. Pyruvate => (R)-2-Methylmalate. Reaction R07399. No gene is listed for this step.
2. (R)-2-Methylmalate => 2-Methylmaleate. (R)-2-Methylmalate <=> 2-Methylmaleate + H2O (R03896, EC 4.2.1.35). Catalysed by 3-isopropylmalate/(R)-2-methylmalate dehydratase large subunit: leuC; 3-isopropylmalate/(R)-2-methylmalate dehydratase small subunit: leuD.
3. 2-Methylmaleate => D-erythro-3-Methylmalate. 2-Methylmaleate + H2O <=> D-erythro-3-Methylmalate (R03898, EC 4.2.1.35). Catalysed by 3-isopropylmalate/(R)-2-methylmalate dehydratase large subunit: leuC; 3-isopropylmalate/(R)-2-methylmalate dehydratase small subunit: leuD.
4. D-erythro-3-Methylmalate => 2-Oxobutanoate. 2-Oxobutanoate + CO2 + NADH + H+ <=> D-erythro-3-Methylmalate + NAD+ (R00994, EC 1.1.1.85). Catalysed by 3-isopropylmalate dehydrogenase: leuB.

[Further reactions]
L-Aspartate => 4-Phospho-L-aspartate. ATP + L-Aspartate <=> ADP + 4-Phospho-L-aspartate (R00480, EC 2.7.2.4). Catalysed by aspartate kinase: CI104_23470.
4-Phospho-L-aspartate => L-Aspartate 4-semialdehyde. L-Aspartate 4-semialdehyde + Orthophosphate + NADP+ <=> 4-Phospho-L-aspartate + NADPH + H+ (R02291, EC 1.2.1.11). Catalysed by aspartate-semialdehyde dehydrogenase: asd (CI104_01540).
2-Oxoglutarate <=> L-Glutamate. L-Alanine + 2-Oxoglutarate <=> Pyruvate + L-Glutamate (R00258, EC 2.6.1.2). Catalysed by alanine-synthesizing transaminase: CI104_17560.
Links 2-Oxoglutarate + L-Phenylalanine and L-Glutamate + Phenylpyruvate. L-Phenylalanine + 2-Oxoglutarate <=> Phenylpyruvate + L-Glutamate (R00694, EC 2.6.1.1). Catalysed by aspartate aminotransferase: CI104_09135.
Links 2-Oxoglutarate + L-Tyrosine and L-Glutamate + 3-(4-Hydroxyphenyl)pyruvate. L-Tyrosine + 2-Oxoglutarate <=> 3-(4-Hydroxyphenyl)pyruvate + L-Glutamate (R00734, EC 2.6.1.1). Catalysed by aspartate aminotransferase: CI104_09135.
2-Oxoglutarate => Succinyl-CoA. 2-Oxoglutarate + CoA + NAD+ <=> Succinyl-CoA + CO2 + NADH + H+ (R08549, EC 1.2.1.105). Catalysed by 2-oxoglutarate dehydrogenase E1 component: sucA (CI104_07910); dihydrolipoyl dehydrogenase: lpdA; 2-oxoglutarate dehydrogenase E2 component (dihydrolipoamide succinyltransferase): CI104_07915.
2-Oxoadipate => Glutaryl-CoA. 2-Oxoadipate + CoA + NAD+ <=> Glutaryl-CoA + CO2 + NADH + H+ (R01933, EC 1.2.1.-). Catalysed by dihydrolipoyl dehydrogenase: lpdA; 2-oxoglutarate dehydrogenase E2 component (dihydrolipoamide succinyltransferase): CI104_07915.
3-Methyl-2-oxobutanoic acid => 2-Methylpropanoyl-CoA. 3-Methyl-2-oxobutanoic acid + CoA + NAD+ <=> 2-Methylpropanoyl-CoA + CO2 + NADH + H+ (R01210, EC 1.2.1.25). Catalysed by dihydrolipoyl dehydrogenase: lpdA.
2-Oxobutanoate <=> (S)-2-Aminobutanoate. (S)-2-Aminobutanoate + 2-Oxoglutarate <=> 2-Oxobutanoate + L-Glutamate (R10991, EC 2.6.1.42). Catalysed by branched-chain amino acid aminotransferase: CI104_25005.
(S)-3-Methyl-2-oxopentanoic acid => (S)-2-Methylbutanoyl-CoA. (S)-3-Methyl-2-oxopentanoic acid + CoA + NAD+ <=> (S)-2-Methylbutanoyl-CoA + CO2 + NADH + H+ (R03171, EC 1.2.1.25). Catalysed by dihydrolipoyl dehydrogenase: lpdA.
Oxaloacetate <=> L-Aspartate. L-Aspartate + 2-Oxoglutarate <=> Oxaloacetate + L-Glutamate (R00355, EC 2.6.1.1). Catalysed by aspartate aminotransferase: CI104_09135.
alpha-Isopropylmalate => (2R,3S)-3-Isopropylmalate. (2R,3S)-3-Isopropylmalate <=> alpha-Isopropylmalate (R10170, EC 4.2.1.33). Catalysed by 3-isopropylmalate/(R)-2-methylmalate dehydratase large subunit: leuC; 3-isopropylmalate/(R)-2-methylmalate dehydratase small subunit: leuD.
(2R,3S)-3-Isopropylmalate => 4-Methyl-2-oxopentanoate. (2R,3S)-3-Isopropylmalate + NAD+ <=> 4-Methyl-2-oxopentanoate + CO2 + NADH + H+ (R10052, EC 1.1.1.85). Catalysed by 3-isopropylmalate dehydrogenase: leuB.
4-Methyl-2-oxopentanoate <=> L-Leucine. L-Leucine + 2-Oxoglutarate <=> 4-Methyl-2-oxopentanoate + L-Glutamate (R01090, EC 2.6.1.42). Catalysed by branched-chain amino acid aminotransferase: CI104_25005.
4-Methyl-2-oxopentanoate => 3-Methylbutanoyl-CoA. 4-Methyl-2-oxopentanoate + CoA + NAD+ <=> 3-Methylbutanoyl-CoA + CO2 + NADH + H+ (R01651, EC 1.2.1.25). Catalysed by dihydrolipoyl dehydrogenase: lpdA.
2-(2'-Methylthio)ethylmalic acid <=> 3-(2'-Methylthio)ethylmalic acid (R08620, EC 4.2.1.170). Catalysed by 3-isopropylmalate/(R)-2-methylmalate dehydratase large subunit: leuC.
Links 2-Oxo-5-methylthiopentanoic acid and Homomethionine. 2-Oxo-5-methylthiopentanoic acid + L-Amino acid <=> Homomethionine + 2-Oxo acid (R08622, EC 2.6.1.-). Catalysed by branched-chain amino acid aminotransferase: CI104_25005.
2-(3'-Methylthio)propylmalic acid <=> 3-(3'-Methylthio)propylmalic acid (R08624, EC 4.2.1.170). Catalysed by 3-isopropylmalate/(R)-2-methylmalate dehydratase large subunit: leuC.
Links 2-Oxo-6-methylthiohexanoic acid and Dihomomethionine. 2-Oxo-6-methylthiohexanoic acid + L-Amino acid <=> Dihomomethionine + 2-Oxo acid (R08626, EC 2.6.1.-). Catalysed by branched-chain amino acid aminotransferase: CI104_25005.
2-(4'-Methylthio)butylmalic acid <=> 3-(4'-Methylthio)butylmalic acid (R08628, EC 4.2.1.170). Catalysed by 3-isopropylmalate/(R)-2-methylmalate dehydratase large subunit: leuC.
2-(5'-Methylthio)pentylmalic acid <=> 3-(5'-Methylthio)pentylmalic acid (R08634, EC 4.2.1.170). Catalysed by 3-isopropylmalate/(R)-2-methylmalate dehydratase large subunit: leuC.
2-(6'-Methylthio)hexylmalic acid <=> 3-(6'-Methylthio)hexylmalic acid (R08641, EC 4.2.1.170). Catalysed by 3-isopropylmalate/(R)-2-methylmalate dehydratase large subunit: leuC.
2-(7'-Methylthio)heptylmalic acid <=> 3-(7'-Methylthio)heptylmalic acid (R08645, EC 4.2.1.170). Catalysed by 3-isopropylmalate/(R)-2-methylmalate dehydratase large subunit: leuC.

Name of this pathway: 2-Oxocarboxylic acid metabolism - Citrobacter farmeri
KEGG pathway cfar01210
Class: Pathway map

2-Oxocarboxylic acids, also called 2-oxo acids and alpha-keto acids, are the most elementary set of metabolites that includes pyruvate (2-oxopropanoate), 2-oxobutanoate, oxaloacetate (2-oxosuccinate) and 2-oxoglutarate. This diagram illustrates the architecture of chain extension and modification reaction modules for 2-oxocarboxylic acids. The chain extension module RM001 is a tricarboxylic pathway where acetyl-CoA derived carbon is used to extend the chain length by one. The chain modification modules RM002 (including RM032) and RM033, together with a reductive amination step (RC00006 or RC00036), generate basic and branched-chain amino acids, respectively. The modification module RM030 is used in the biosynthesis of glucosinolates, a class of plant secondary metabolites, for conversion to oxime followed by addition of thio-glucose moiety. Furthermore, the chain extension from 2-oxoadipate to 2-oxosuberate is followed by coenzyme B biosynthesis in methonogenic archaea.

[Modules complete in this genome]
Valine/isoleucine biosynthesis, pyruvate => valine / 2-oxobutanoate => isoleucine (M00019)
Ornithine biosynthesis, glutamate => ornithine (M00028)
Citrate cycle, first carbon oxidation, oxaloacetate => 2-oxoglutarate (M00010)
Citrate cycle, second carbon oxidation, 2-oxoglutarate => oxaloacetate (M00011)
Leucine biosynthesis, 2-oxoisovalerate => 2-oxoisocaproate (M00432)
Pyruvate oxidation, pyruvate => acetyl-CoA (M00307)

[Related pathways]
Citrate cycle (TCA cycle); Arginine biosynthesis; Alanine, aspartate and glutamate metabolism; Glycine, serine and threonine metabolism; Cysteine and methionine metabolism; Valine, leucine and isoleucine biosynthesis; Lysine biosynthesis; Lysine degradation; Pyruvate metabolism; Propanoate metabolism; Methane metabolism
